Inositol phosphate metabolism in an organism or community that the file does not name
Subsystem of complete metabolite info (LewisLabUCSD/celegans_reconciliation), a genome-scale metabolic model of an organism or community that the file does not name. It holds 24 reactions and 31 genes.

1. CDP-diacylglycerol:myo-inositol 3-phosphatidyltransferase
   imino [cytosol] + CDPcholine C14H25N4O11P2 [cytosol] <-> Guanine [mitochondrion] + clpn_BAC [extracellular space] + Oxalate [cytosol]
   Genes: pisy-1

2. ATP:1D-myo-inositol-1,4,5-trisphosphate 3,6-phosphotransferase
   2 L-Allo-threonine [cytosol] + 1D myo Inositol 1 3 4 5 6 pentakisphosphate C6H7O21P5 [nucleus] <-> 2 Guanine [mitochondrion] + 2 Adenosylcobalamin [nucleus] + MGn [extracellular space]
   Genes: ZK795.1

3. Inositol 1,3,4,5,6-pentakisphosphate demand.
   MGn ->  (extracellular space)
   Genes: NA

4. ATP:1D-myo-inositol-1,4,5-trisphosphate 3-phosphotransferase
   L-Allo-threonine [cytosol] + 1D myo Inositol 1 3 4 5 6 pentakisphosphate C6H7O21P5 [nucleus] <-> Guanine [mitochondrion] + Adenosylcobalamin [nucleus] + mgn2asn [cytosol]
   Genes: lfe-2

5. D-myo-Inositol 1,3,4,5-tetrakisphosphate 5-phosphohydrolase
   h_i [cytosol] + mgn2asn [cytosol] -> phenanthrene [cytosol] + MGnF6 [mitochondrion]
   Genes: C01B10.3 or ipp-5

6. Inositol 1,3,4-trisphosphate demand
   MGnF6 ->  (mitochondrion)
   Genes: NA

7. ATP:1-Phosphatidyl-1D-myo-inositol 4-phosphotransferase
   L-Allo-threonine [cytosol] + Oxalate [cytosol] -> Guanine [mitochondrion] + Adenosylcobalamin [nucleus] + pail345p
   Genes: (C56A3.8 or ZC8.6) or (Y75B8A.24 or pifk-1)

8. ATP:1-phosphatidyl-1D-myo-inositol-4-phosphate 3-phosphotransferase
   L-Allo-threonine [cytosol] + pail345p -> Guanine [mitochondrion] + Adenosylcobalamin [nucleus] + pa_pl [cytosol]
   Genes: piki-1 or aap-1

9. 1-phosphatidyl-1D-myo-inositol-3,4-bisphosphate 4-phosphohydrolase
   h_i + pa_pl -> phenanthrene + pail  (cytosol)
   Genes: R01H10.7

10. 1-Phosphatidyl-1D-myo-inositol 3-phosphate demand
   pail ->  (cytosol)
   Genes: NA

11. 1-Phosphatidyl-1D-myo-inositol 3,4-bisphosphate demand
   pa_pl ->  (cytosol)
   Genes: NA

12. ATP:1-phosphatidyl-1D-myo-inositol-4-phosphate 5-phosphotransferase
   L-Allo-threonine [cytosol] + pail345p -> Guanine [mitochondrion] + Adenosylcobalamin [nucleus] + pail [nucleus]
   Genes: ppk-1 or ppk-3

13. Phosphatidyl-myo-inositol-4,5-bisphosphate 4-phosphohydrolase
   h_i [cytosol] + pail [nucleus] -> phenanthrene [cytosol] + pail345p
   Genes: T25B9.10 or ocrl-1 or unc-26

14. ATP:1-phosphatidyl-1D-myo-inositol-4,5-bisphosphate 3-phosphotransferase
   L-Allo-threonine [cytosol] + pail [nucleus] -> Guanine [mitochondrion] + Adenosylcobalamin [nucleus] + pa_BAC [cytosol]
   Genes: age-1 or aap-1

15. phosphatidylinositol-3,4,5-trisphosphate 3-phosphatase
   h_i [cytosol] + pa_BAC [cytosol] -> phenanthrene [cytosol] + pail [nucleus]
   Genes: daf-18

16. 1-Phosphatidyl-1D-myo-inositol-4,5-bisphosphate inositoltrisphosphohydrolase
   h_i [cytosol] + pail [nucleus] -> Guanine [mitochondrion] + 1D myo Inositol 1 3 4 5 6 pentakisphosphate C6H7O21P5 [nucleus] + dag [mitochondrion]
   Genes: plc-1 or plc-2 or plc-3 or plc-4 or egl-8

17. D-myo-Inositol-1,4,5-trisphosphate 5-phosphohydrolase
   h_i [cytosol] + 1D myo Inositol 1 3 4 5 6 pentakisphosphate C6H7O21P5 [nucleus] -> phenanthrene [cytosol] + 1D-myo-Inositol 1,3,4,6-tetrakisphosphate [cytosol]
   Genes: C01B10.3 or ipp-5

18. inositol-1,4-bisphosphate 1-phosphatase
   h_i [cytosol] + 1D-myo-Inositol 1,3,4,6-tetrakisphosphate [cytosol] -> phenanthrene [cytosol] + 1D myo Inositol 1 4 5 trisphosphate C6H9O15P3 [nucleus]
   Genes: ND

19. 1D-myo-Inositol 4-phosphate phosphohydrolase
   h_i [cytosol] + 1D myo Inositol 1 4 5 trisphosphate C6H9O15P3 [nucleus] -> phenanthrene [cytosol] + imino [cytosol]
   Genes: ttx-7 or Y6B3B.5

20. 1-phosphatidyl-1D-myo-inositol-4,5-bisphosphate 4-phosphohydrolase
   h_i [cytosol] + pail [nucleus] -> phenanthrene [cytosol] + pail34p [cytosol]
   Genes: Y71H2AM.2

21. ATP:1-phosphatidyl-1D-myo-inositol-5-phosphate 4-phosphotransferase
   L-Allo-threonine [cytosol] + pail34p [cytosol] -> Guanine [mitochondrion] + Adenosylcobalamin [nucleus] + pail [nucleus]
   Genes: ppk-2

22. ATP:1-phosphatidyl-1D-myo-inositol 3-phosphotransferase
   L-Allo-threonine [cytosol] + Oxalate [cytosol] -> Guanine [mitochondrion] + Adenosylcobalamin [nucleus] + pail [cytosol]
   Genes: vps-34 or aap-1

23. phosphatidylinositol phospholipase C
   h_i [cytosol] + Oxalate [cytosol] -> Guanine [mitochondrion] + dag [mitochondrion] + 1D-myo-Inositol 1,3,4-trisphosphate [nucleus]
   Genes: plc-1 or plc-2 or plc-3 or plc-4 or egl-8

24. 1D-myo-Inositol 1-phosphate phosphohydrolase
   h_i [cytosol] + 1D-myo-Inositol 1,3,4-trisphosphate [nucleus] -> phenanthrene [cytosol] + imino [cytosol]
   Genes: ttx-7 or Y6B3B.5

Genes: pisy-1, ttx-7, Y6B3B.5, C56A3.8, ZC8.6, Y75B8A.24, pifk-1, vps-34, aap-1, piki-1, ppk-1, ppk-3, T25B9.10, ocrl-1, unc-26, ppk-2, age-1, plc-1, plc-2, plc-3, plc-4, egl-8, C01B10.3, ipp-5, daf-18, Y71H2AM.2, ND, ZK795.1, lfe-2, R01H10.7, NA